Cardiolipin Biosynthesis CL(10:0/10:0/i-13:0/23:0) (SMP0175707, PW177399)

Organism: Homo sapiens
Category: Metabolic

Description
Cardiolipin (CL) is an important component of the inner mitochondrial membrane where it constitutes about 20% of the total lipid composition. It is essential for the optimal function of numerous enzymes that are involved in mitochondrial energy metabolism (Wikipedia). Cardiolipin biosynthesis occurs mainly in the mitochondria, but there also exists an alternative synthesis route for CDP-diacylglycerol that takes place in the endoplasmic reticulum. This second route may supplement this pathway. All membrane-localized enzymes are coloured dark green in the image. First, dihydroxyacetone phosphate (or glycerone phosphate) from glycolysis is used by the cytosolic enzyme glycerol-3-phosphate dehydrogenase [NAD(+)] to synthesize sn-glycerol 3-phosphate. Second, the mitochondrial outer membrane enzyme glycerol-3-phosphate acyltransferase esterifies an acyl-group to the sn-1 position of sn-glycerol 3-phosphate to form 1-acyl-sn-glycerol 3-phosphate (lysophosphatidic acid or LPA). Third, the enzyme 1-acyl-sn-glycerol-3-phosphate acyltransferase converts LPA into phosphatidic acid (PA or 1,2-diacyl-sn-glycerol 3-phosphate) by esterifying an acyl-group to the sn-2 position of the glycerol backbone. PA is then transferred to the inner mitochondrial membrane to continue cardiolipin synthesis. Fourth, magnesium-dependent phosphatidate cytidylyltransferase catalyzes the conversion of PA into CDP-diacylglycerol. Fifth, CDP-diacylglycerol--glycerol-3-phosphate 3-phosphatidyltransferase synthesizes phosphatidylglycerophosphate (PGP). Sixth, phosphatidylglycerophosphatase and protein-tyrosine phosphatase dephosphorylates PGP to form phosphatidylglycerol (PG). Last, cardiolipin synthase catalyzes the synthesis of cardiolipin by transferring a phosphatidyl group from a second CDP-diacylglycerol to PG. It requires a divalent metal cation cofactor.

Reactions among these elements
1. Dihydroxyacetone phosphate + NADH => Glycerol 3-phosphate + NAD; catalysed by Glycerol-3-phosphate dehydrogenase [NAD(+)], cytoplasmic (GPD1)
2. Decanoyl-CoA + Glycerol 3-phosphate => Coenzyme A + LysoPA(10:0/0:0); catalysed by Glycerol-3-phosphate acyltransferase (GPAM), glycerol-3-phosphate acyltransferase
3. LysoPA(10:0/0:0) + Decanoyl-CoA => Coenzyme A + PA(10:0/10:0); catalysed by 1-Acyl-sn-glycerol-3-phosphate acyltransferase epsilon

Proteins
Glycerol-3-phosphate dehydrogenase [NAD(+)], cytoplasmic (GPD1, P21695); 1-Acyl-sn-glycerol-3-phosphate acyltransferase epsilon (AGPAT5, Q9NUQ2); Phosphatidate cytidylyltransferase 2 (CDS2, O95674); CDP-diacylglycerol--glycerol-3-phosphate 3-phosphatidyltransferase, mitochondrial (PGS1, Q32NB8); Phosphatidylglycerophosphatase and protein-tyrosine phosphatase 1 (PTPMT1, Q8WUK0); Cardiolipin synthase (CRLS1, Q9UJA2); Glycerol-3-phosphate acyltransferase

Genes in the diagram
GPAM

Metabolites
CDP-DG(10:0/10:0); Coenzyme A; Cytidine monophosphate; Cytidine triphosphate; Decanoyl-CoA; Dihydroxyacetone phosphate; Glycerol 3-phosphate; Hydrogen Ion; LysoPA(10:0/0:0); NAD; NADH; PA(10:0/10:0); PG(16:0/16:0); PGP(10:0/10:0); Phosphate; Pyrophosphate; Water

References
PMID 16678169, PMID 21173190, PMID 22409430, PMID 18238778, PMID 16460752, PMID 24549054, PMID 7772607, PMID 14702039, PMID 17974005